# Uracil Degradation III (SMP0471242)

Organism: Fusobacterium russii ATCC 25533
Category: Metabolite Pathway / Metabolic
Propagated by homology from SMP0002040

## Summary
Uracil is a pyrimidine nucleobase found in RNA, and can be used as a source of nitrogen for E. coli. There are at least three pathways through which uracil is degraded. This one begins with uracil, which originates from purine degradation. The putative monooxygenase enzyme rutA catalyzes the breakdown of uracil into peroxyaminoacrylate, using FMNH2 as a cofactor. Peroxyaminoacrylate is then broken down into both carbamic acid and 3-aminoacrylate following the addition of a water molecule by the putative isochorismatase family protein rutB. Carbamic acid can then spontaneously, with the addition of a hydrogen ion, split into an ammonium ion and a molecule of carbon dioxide. 3-aminoacrylate, on the other hand, is catalyzed by the UPF0076 protein rutC to form 2-aminoacrylic acid. This compound enters into a reaction catalyzed by protein rutD, which adds a water molecule and hydrogen ion and forms malonic semialdehyde with ammonium being a byproduct. Finally, the putative NADH dehydrogenase/NAD(P)H nitroreductase rutE complex converts malonic semialdehyde into hydroxypropionic acid, which is then used to form other necessary chemicals. The ammonium ions produced will be the important source of nitrogen for the bacteria.